One subsystem of NP_bin_50_pep (JianfengLiu1/Biohydrogen_GEMs_iMeta), a genome-scale metabolic model of an organism or community that the file does not name: 42 reactions and 26 genes.
The model file names no subsystems; reactions are grouped by the subsystem or pathway that their identifiers have in BiGG, VMH, KEGG or MetaCyc, so a group may be only a fragment of its pathway.

reaction | equation | compartment | EC | gene rule | PMID
1,3-propanediol dehydrogenase | 3-Hydroxypropanal + H+ + NADPH <-> 1,3-Propanediol + NADP+ | cytosol | - | NP_bin_50_GM000754 | -
Aldehyde dehydrogenase (acetaldehyde, NADP) | Acetaldehyde + H2O + NADP+ -> Acetate + 2 H+ + NADPH | cytosol | 1.2.1.-, 1.2.1.4, 1.2.1.5 | NP_bin_50_GM000754 | -
N-acetyl-D-mannosamine kinase | N-Acetyl-D-mannosamine + ATP -> N-Acetyl-D-mannosamine 6-phosphate + ADP + H+ | cytosol | 2.7.1.60 | NP_bin_50_GM000358 | -
N-acetylmannosamine 6-phosphate epimerase | N-Acetyl-D-mannosamine 6-phosphate <-> N-Acetyl-D-glucosamine 6-phosphate | cytosol | 5.1.3.9 | - | -
N-acetylglucosamine-6-phosphate deacetylase | N-Acetyl-D-glucosamine 6-phosphate + H2O -> Acetate + D-Glucosamine 6-phosphate | cytosol | 3.5.1.25 | NP_bin_50_GM000212 or NP_bin_50_GM000685 | -
Glucosamine-6-phosphate deaminase | D-Glucosamine 6-phosphate + H2O -> D-Fructose 6-phosphate + Ammonium | cytosol | 3.5.99.6 | NP_bin_50_GM000013 or NP_bin_50_GM000463 | -
3,5-cyclic-nucleotide phosphodiesterase | Cyclic diguanosine monophosphate + H2O -> 5-Phosphoguanylyl(3->5)guanosine + H+ | cytosol | - | NP_bin_50_GM000701 or NP_bin_50_GM001192 | -
Deoxyribokinase | ATP + Deoxyribose -> 2-Deoxy-D-ribose 5-phosphate + ADP + H+ | cytosol | 2.7.1.15 | NP_bin_50_GM000359 | -
Phosphopentomutase 2 (deoxyribose) | 2-Deoxy-D-ribose 1-phosphate <-> 2-Deoxy-D-ribose 5-phosphate | cytosol | 5.4.2.7 | - | -
Hexokinase (D-mannose:ATP) | ATP + D-Mannose -> ADP + H+ + D-Mannose 6-phosphate | cytosol | 2.7.1.1, 2.7.1.7 | - | -
Phosphomannomutase | D-Mannose 1-phosphate <-> D-Mannose 6-phosphate | cytosol | 5.4.2.8 | NP_bin_50_GM000674 or NP_bin_50_GM000686 | -
3-phosphohydroxypyruvate phosphatase | 3-Phosphohydroxypyruvate + H2O -> Hydroxypyruvate + Phosphate | cytosol | - | - | -
Hydroxypyruvate reductase (NADH) | H+ + Hydroxypyruvate + NADH -> (R)-Glycerate + NAD+ | cytosol | 1.1.1.26, 1.1.1.29, 1.1.1.81 | NP_bin_50_GM000919 | -
Hydroxypyruvate reductase (NADPH) | H+ + Hydroxypyruvate + NADPH -> (R)-Glycerate + NADP+ | cytosol | 1.1.1.79, 1.1.1.81 | NP_bin_50_GM000919 | -
Ketoinositol reductase | 2-Inosose + H+ + NADPH -> Myo-Inositol + NADP+ | cytosol | - | NP_bin_50_GM000881 | -
Propionate kinase | ADP + Propanoyl phosphate <-> ATP + Propionate (n-C3:0) | cytosol | 2.7.2.15 | NP_bin_50_GM001008 | -
Propanoyl-CoA: succinate CoA-transferase | Propanoyl-CoA + Succinate -> Propionate (n-C3:0) + Succinyl-CoA | cytosol | 2.8.3.1 | - | -
L-rhamnose isomerase | L-Rhamnose <-> L-Rhamnulose | cytosol | 5.3.1.14 | NP_bin_50_GM001236 | -
Rhamnulokinase | ATP + L-Rhamnulose -> ADP + H+ + L-Rhamnulose 1-phosphate | cytosol | 2.7.1.5 | NP_bin_50_GM000618 | -
Rhamnulose-1-phosphate aldolase | L-Rhamnulose 1-phosphate <-> Dihydroxyacetone phosphate + L-Lactaldehyde | cytosol | 4.1.2.19 | - | -
Tagatose-bisphosphate aldolase | D-Tagatose 1,6-biphosphate <-> Dihydroxyacetone phosphate + Glyceraldehyde 3-phosphate | cytosol | 4.1.2.40 | - | -
Lacaldehyde reductase (S-propane-1,2-diol forming) | H+ + L-Lactaldehyde + NADPH -> (S)-Propane-1,2-diol + NADP+ | cytosol | - | - | -
UDPglucose 4-epimerase | UDPglucose <-> UDPgalactose | cytosol | 5.1.3.2 | NP_bin_50_GM000250 or NP_bin_50_GM000542 | -
Xylose isomerase | D-Xylose <-> D-Xylulose | cytosol | 5.3.1.5 | NP_bin_50_GM000968 | -
Xylulokinase | ATP + D-Xylulose -> ADP + H+ + D-Xylulose 5-phosphate | cytosol | 2.7.1.17 | NP_bin_50_GM000624 | -
5-dehydro-D-gluconate reductase | 5-Dehydro-D-gluconate + H+ + NADPH -> D-Gluconate + NADP+ | cytosol | 1.1.1.69 | NP_bin_50_GM000143 | -
5-keto-D-gluconate 5-reductase | D-Gluconate + NAD+ <-> 5-Dehydro-D-gluconate + H+ + NADH | cytosol | - | NP_bin_50_GM000143 | -
Amylomaltase (maltotriose) | Maltose + Maltotriose -> D-Glucose + Maltotetraose | cytosol | 2.4.1.25 | NP_bin_50_GM001247 | -
Xylose isomerase | D-Glucose <-> D-Fructose | cytosol | 5.3.1.5 | NP_bin_50_GM000968 | -
Hexokinase (D-fructose:ATP) | ATP + D-Fructose -> ADP + D-Fructose 6-phosphate + H+ | cytosol | 2.7.1.1, 2.7.1.4 | NP_bin_50_GM000925 | -
Amylomaltase (maltotetraose) | Maltose + Maltotetraose -> D-Glucose + Maltopentaose | cytosol | 2.4.1.25 | NP_bin_50_GM001247 | -
Amylomaltase (maltopentaose) | Maltose + Maltopentaose -> D-Glucose + Maltohexaose | cytosol | 2.4.1.25 | NP_bin_50_GM001247 | -
Amylomaltase (maltohexaose) | Maltose + Maltohexaose -> D-Glucose + Maltoheptaose | cytosol | 2.4.1.25 | NP_bin_50_GM001247 | -
Maltodextrin phosphorylase (maltoheptaose) | Maltoheptaose + Phosphate <-> D-Glucose 1-phosphate + Maltohexaose | cytosol | 2.4.1.1 | - | -
Phosphoglucomutase | D-Glucose 1-phosphate <-> D-Glucose 6-phosphate | cytosol | 5.4.2.2, 5.4.2.5, 5.4.2.8 | NP_bin_50_GM000592 or NP_bin_50_GM000668 | -
Maltodextrin glucosidase (maltohexaose) | H2O + Maltohexaose -> D-Glucose + Maltopentaose | cytosol | 3.2.1.20 | - | -
Maltodextrin glucosidase (maltopentaose) | H2O + Maltopentaose -> D-Glucose + Maltotetraose | cytosol | 3.2.1.20, 3.2.1.74 | - | -
Maltodextrin glucosidase (maltotetraose) | H2O + Maltotetraose -> D-Glucose + Maltotriose | cytosol | - | - | -
Maltodextrin glucosidase (maltotriose) | H2O + Maltotriose -> D-Glucose + Maltose | cytosol | 3.2.1.20 | - | -
Phenylacetate-CoA ligase | ATP + CoA + Phenylacetic acid -> AMP + Phenylacetyl-CoA + Diphosphate | cytosol | 6.2.1.30 | NP_bin_50_GM000489 | -
Phenylacetyl-CoA thioesterase | H2O + Phenylacetyl-CoA -> CoA + H+ + Phenylacetic acid | cytosol | - | - | -
Boundary reactions, extracellular space, both ways: (S)-Propane-1,2-diol.

Subsystem: Alternate Carbon Metabolism